A KEGG organism pathway
Organism: Niallia tiangongensis (Prokaryotes > Bacteria > Bacilli > Niallia) (part 2 of 2)
The steps and any description are KEGG's general ones. This genome's genes are matched to them by orthology.

## Reaction sequence 14 (genes listed for only part of it)
* Alternative to steps 3-4: Adenosyl cobyrinate hexaamide => Adenosyl cobinamide phosphate. Adenosyl cobyrinate hexaamide + D-1-Aminopropan-2-ol O-phosphate + ATP <=> Adenosyl cobinamide phosphate + ADP + Orthophosphate (R06529, EC 6.3.1.10). Catalysed by adenosylcobinamide-phosphate synthase: cbiB.
(5) Adenosyl cobinamide phosphate => Adenosine-GDP-cobinamide. Adenosyl cobinamide phosphate + GTP <=> Adenosine-GDP-cobinamide + Diphosphate (R05222, EC 2.7.7.62). Catalysed by adenosylcobinamide kinase / adenosylcobinamide-phosphate guanylyltransferase: AB3U99_02145.
(6) New starting compound: Dimethylbenzimidazole => N1-(5-Phospho-alpha-D-ribosyl)-5,6-dimethylbenzimidazole. Reaction R04148. No gene is listed for this step.
(7) N1-(5-Phospho-alpha-D-ribosyl)-5,6-dimethylbenzimidazole => alpha-Ribazole. N1-(5-Phospho-alpha-D-ribosyl)-5,6-dimethylbenzimidazole + H2O <=> alpha-Ribazole + Orthophosphate (R04594, EC 3.1.3.73). Catalysed by alpha-ribazole phosphatase: AB3U99_02160.
(8) Adenosine-GDP-cobinamide + alpha-Ribazole => Cobamide coenzyme. Cobamide coenzyme + GMP <=> Adenosine-GDP-cobinamide + alpha-Ribazole (R05223, EC 2.7.8.26). Catalysed by adenosylcobinamide-GDP ribazoletransferase: cobS (AB3U99_02155).

## Reaction sequence 15 (genes listed for only part of it)
(1) GTP => 2,5-Diamino-6-(5-phospho-D-ribosylamino)pyrimidin-4(3H)-one. GTP + 4 H2O <=> Formate + 2,5-Diamino-6-(5-phospho-D-ribosylamino)pyrimidin-4(3H)-one + 2 Orthophosphate (R00425, EC 3.5.4.25). Catalysed by GTP cyclohydrolase II: AB3U99_02435, AB3U99_18060.
(2) 2,5-Diamino-6-(5-phospho-D-ribosylamino)pyrimidin-4(3H)-one => 5-Amino-6-(5'-phosphoribosylamino)uracil. 2,5-Diamino-6-(5-phospho-D-ribosylamino)pyrimidin-4(3H)-one + H2O <=> 5-Amino-6-(5'-phosphoribosylamino)uracil + Ammonia (R03459, EC 3.5.4.26). Catalysed by diaminohydroxyphosphoribosylaminopyrimidine deaminase / 5-amino-6-(5-phosphoribosylamino)uracil reductase: ribD (AB3U99_18055).
(3) 5-Amino-6-(5'-phosphoribosylamino)uracil => 5-Amino-6-(5'-phospho-D-ribitylamino)uracil. 5-Amino-6-(5'-phospho-D-ribitylamino)uracil + NADP+ <=> 5-Amino-6-(5'-phosphoribosylamino)uracil + NADPH + H+ (R03458, EC 1.1.1.193). Catalysed by diaminohydroxyphosphoribosylaminopyrimidine deaminase / 5-amino-6-(5-phosphoribosylamino)uracil reductase: ribD.
(4) 5-Amino-6-(5'-phospho-D-ribitylamino)uracil => 5-Amino-6-(1-D-ribitylamino)uracil. 5-Amino-6-(5'-phospho-D-ribitylamino)uracil + H2O <=> 5-Amino-6-(1-D-ribitylamino)uracil + Orthophosphate (R07280, EC 3.1.3.104). Catalysed by 5-amino-6-(5-phospho-D-ribitylamino)uracil phosphatase: AB3U99_06445.
(5) New starting compound: D-Ribulose 5-phosphate => L-3,4-Dihydroxybutan-2-one 4-phosphate. Reaction R07281. No gene is listed for this step.
(6) 5-Amino-6-(1-D-ribitylamino)uracil + L-3,4-Dihydroxybutan-2-one 4-phosphate => 6,7-Dimethyl-8-(D-ribityl)lumazine. 5-Amino-6-(1-D-ribitylamino)uracil + L-3,4-Dihydroxybutan-2-one 4-phosphate <=> 6,7-Dimethyl-8-(D-ribityl)lumazine + 2 H2O + Orthophosphate (R04457, EC 2.5.1.78). Catalysed by 6,7-dimethyl-8-ribityllumazine synthase: ribE (AB3U99_12425).
(7) 6,7-Dimethyl-8-(D-ribityl)lumazine => Riboflavin. 2 6,7-Dimethyl-8-(D-ribityl)lumazine <=> Riboflavin + 5-Amino-6-(1-D-ribitylamino)uracil (R00066, EC 2.5.1.9). Catalysed by riboflavin synthase: ribE (AB3U99_12435).
(8) Riboflavin => FMN. ATP + Riboflavin <=> ADP + FMN (R00549, EC 2.7.1.26). Catalysed by riboflavin kinase / FMN adenylyltransferase: ribF (AB3U99_10125).
(9) FMN => FAD. ATP + FMN <=> Diphosphate + FAD (R00161, EC 2.7.7.2). Catalysed by riboflavin kinase / FMN adenylyltransferase: ribF.

## Reaction sequence 16 (genes listed for only part of it)
(1) Malonyl-[acyl-carrier protein] => Malonyl-[acp] methyl ester. Reaction R09543. No gene is listed for this step.
(2) Malonyl-[acp] methyl ester => 3-Ketoglutaryl-[acp] methyl ester. Malonyl-[acp] methyl ester + Malonyl-[acyl-carrier protein] <=> 3-Ketoglutaryl-[acp] methyl ester + CO2 + Acyl-carrier protein (R10115, EC 2.3.1.179). Catalysed by 3-oxoacyl-[acyl-carrier-protein] synthase II: fabF (AB3U99_06565), AB3U99_17965.
(3) 3-Ketoglutaryl-[acp] methyl ester => 3-Hydroxyglutaryl-[acp] methyl ester. 3-Ketoglutaryl-[acp] methyl ester + NADPH + H+ <=> 3-Hydroxyglutaryl-[acp] methyl ester + NADP+ (R10116, EC 1.1.1.100). Catalysed by 3-oxoacyl-[acyl-carrier protein] reductase: fabG (AB3U99_09675), AB3U99_10245, AB3U99_20670.
(4) 3-Hydroxyglutaryl-[acp] methyl ester => Enoylglutaryl-[acp] methyl ester. 3-Hydroxyglutaryl-[acp] methyl ester <=> Enoylglutaryl-[acp] methyl ester + H2O (R10117, EC 4.2.1.59). Catalysed by 3-hydroxyacyl-[acyl-carrier-protein] dehydratase: fabZ (AB3U99_12950), fabZ (AB3U99_22440).
(5) Enoylglutaryl-[acp] methyl ester => Glutaryl-[acp] methyl ester. Enoylglutaryl-[acp] methyl ester + NADPH + H+ <=> Glutaryl-[acp] methyl ester + NADP+ (R10118, EC 1.3.1.10). Catalysed by enoyl-[acyl-carrier protein] reductase I: fabI (AB3U99_06755).
(6) Glutaryl-[acp] methyl ester => 3-Ketopimeloyl-[acp] methyl ester. Glutaryl-[acp] methyl ester + Malonyl-[acyl-carrier protein] <=> 3-Ketopimeloyl-[acp] methyl ester + CO2 + Acyl-carrier protein (R10119, EC 2.3.1.179). Catalysed by 3-oxoacyl-[acyl-carrier-protein] synthase II: fabF, AB3U99_17965.
(7) 3-Ketopimeloyl-[acp] methyl ester => 3-Hydroxypimeloyl-[acp] methyl ester. 3-Ketopimeloyl-[acp] methyl ester + NADPH + H+ <=> 3-Hydroxypimeloyl-[acp] methyl ester + NADP+ (R10120, EC 1.1.1.100). Catalysed by 3-oxoacyl-[acyl-carrier protein] reductase: fabG, AB3U99_10245, AB3U99_20670.
(8) 3-Hydroxypimeloyl-[acp] methyl ester => Enoylpimeloyl-[acp] methyl ester. 3-Hydroxypimeloyl-[acp] methyl ester <=> Enoylpimeloyl-[acp] methyl ester + H2O (R10121, EC 4.2.1.59). Catalysed by 3-hydroxyacyl-[acyl-carrier-protein] dehydratase: fabZ.
(9) Enoylpimeloyl-[acp] methyl ester => Pimeloyl-[acyl-carrier protein] methyl ester. Enoylpimeloyl-[acp] methyl ester + NADPH + H+ <=> Pimeloyl-[acyl-carrier protein] methyl ester + NADP+ (R10122, EC 1.3.1.10). Catalysed by enoyl-[acyl-carrier protein] reductase I: fabI.
(10) Pimeloyl-[acyl-carrier protein] methyl ester => Pimeloyl-[acyl-carrier protein]. Reaction R09725. No gene is listed for this step.

## Reaction sequence 17 (genes listed for only part of it)
(1) Sulfur-carrier protein => Adenylyl-[sulfur-carrier protein]. Sulfur-carrier protein + ATP <=> Adenylyl-[sulfur-carrier protein] + Diphosphate (R07459, EC 2.7.7.73). Catalysed by sulfur carrier protein ThiS adenylyltransferase: AB3U99_00140.
(2) Adenylyl-[sulfur-carrier protein] => Thiocarboxy-[sulfur-carrier protein]. [Enzyme]-S-sulfanylcysteine + Adenylyl-[sulfur-carrier protein] + Reduced acceptor <=> AMP + Thiocarboxy-[sulfur-carrier protein] + [Enzyme]-cysteine + Acceptor (R07461, EC 2.8.1.4). Catalysed by tRNA uracil 4-sulfurtransferase: thiI (AB3U99_17385).
(3) New starting compound: Glycine => Iminoglycine. Glycine + Oxygen <=> Iminoglycine + Hydrogen peroxide (R07463, EC 1.4.3.19). Catalysed by glycine oxidase: thiO (AB3U99_00125).
(4) 1-Deoxy-D-xylulose 5-phosphate + Iminoglycine + Thiocarboxy-[sulfur-carrier protein] => 2-[(2R,5Z)-2-Carboxy-4-methylthiazol-5(2H)-ylidene]ethyl phosphate. 1-Deoxy-D-xylulose 5-phosphate + Iminoglycine + Thiocarboxy-[sulfur-carrier protein] <=> 2-[(2R,5Z)-2-Carboxy-4-methylthiazol-5(2H)-ylidene]ethyl phosphate + Sulfur-carrier protein + 2 H2O (R10247, EC 2.8.1.10). Catalysed by thiazole synthase: AB3U99_00135.
(5) 2-[(2R,5Z)-2-Carboxy-4-methylthiazol-5(2H)-ylidene]ethyl phosphate <=> 2-(2-Carboxy-4-methylthiazol-5-yl)ethyl phosphate (R09977, EC 5.3.99.10). Catalysed by thiazole tautomerase (transcriptional regulator TenI): AB3U99_00120.
(6) New starting compound: Aminoimidazole ribotide => 4-Amino-2-methyl-5-(phosphooxymethyl)pyrimidine. Reaction R03472. No gene is listed for this step.
(7) 4-Amino-2-methyl-5-(phosphooxymethyl)pyrimidine => 4-Amino-5-hydroxymethyl-2-methylpyrimidine diphosphate. ATP + 4-Amino-2-methyl-5-(phosphooxymethyl)pyrimidine <=> ADP + 4-Amino-5-hydroxymethyl-2-methylpyrimidine diphosphate (R04509, EC 2.7.4.7). Catalysed by hydroxymethylpyrimidine/phosphomethylpyrimidine kinase: thiD (AB3U99_13295).
(8) 4-Amino-5-hydroxymethyl-2-methylpyrimidine diphosphate + 2-(2-Carboxy-4-methylthiazol-5-yl)ethyl phosphate => Thiamin monophosphate. 4-Amino-5-hydroxymethyl-2-methylpyrimidine diphosphate + 2-(2-Carboxy-4-methylthiazol-5-yl)ethyl phosphate <=> Thiamin monophosphate + Diphosphate + CO2 (R10712, EC 2.5.1.3). Catalysed by thiamine-phosphate pyrophosphorylase: thiE (AB3U99_13290).
(9) Thiamin monophosphate => Thiamin diphosphate. Reaction R00617. No gene is listed for this step.

## Reaction sequence 18
(1) L-Glutamine => Carbamoyl phosphate. 2 ATP + L-Glutamine + HCO3- + H2O <=> 2 ADP + Orthophosphate + L-Glutamate + Carbamoyl phosphate (R00575, EC 6.3.5.5). Catalysed by carbamoyl-phosphate synthase large subunit: AB3U99_06515, carB (AB3U99_09465), AB3U99_19670; carbamoyl-phosphate synthase small subunit: AB3U99_06510, AB3U99_09460.
(2) Carbamoyl phosphate => N-Carbamoyl-L-aspartate. Carbamoyl phosphate + L-Aspartate <=> Orthophosphate + N-Carbamoyl-L-aspartate (R01397, EC 2.1.3.2). Catalysed by aspartate carbamoyltransferase catalytic subunit: AB3U99_09450.
(3) N-Carbamoyl-L-aspartate => (S)-Dihydroorotate. (S)-Dihydroorotate + H2O <=> N-Carbamoyl-L-aspartate (R01993, EC 3.5.2.3). Catalysed by dihydroorotase: AB3U99_09455.
(4) (S)-Dihydroorotate => Orotate. (S)-Dihydroorotate + NAD+ <=> Orotate + H+ + NADH (R01869, EC 1.3.1.14). Catalysed by dihydroorotate dehydrogenase (NAD+) catalytic subunit: AB3U99_09475.
(5) Orotate + 5-Phospho-alpha-D-ribose 1-diphosphate => Orotidine 5'-phosphate. Orotidine 5'-phosphate + Diphosphate <=> Orotate + 5-Phospho-alpha-D-ribose 1-diphosphate (R01870, EC 2.4.2.10). Catalysed by orotate phosphoribosyltransferase: pyrE (AB3U99_09485).
(6) Orotidine 5'-phosphate => UMP. Orotidine 5'-phosphate <=> UMP + CO2 (R00965, EC 4.1.1.23). Catalysed by orotidine-5'-phosphate decarboxylase: pyrF (AB3U99_09480).

## Further reactions
* 4-Hydroxybenzoate + all-trans-Polyprenyl diphosphate => 4-Hydroxy-3-polyprenylbenzoate. all-trans-Polyprenyl diphosphate + 4-Hydroxybenzoate <=> 4-Hydroxy-3-polyprenylbenzoate + Diphosphate (R05000, EC 2.5.1.39). Catalysed by 4-hydroxybenzoate polyprenyltransferase: AB3U99_20335.
* 4-Hydroxy-3-polyprenylbenzoate => 2-Polyprenylphenol. 2-Polyprenylphenol + CO2 <=> 4-Hydroxy-3-polyprenylbenzoate (R04985, EC 4.1.1.98). Catalysed by 4-hydroxy-3-polyprenylbenzoate decarboxylase: AB3U99_20330; flavin prenyltransferase: AB3U99_20340.
* 2-Methoxy-6-all-trans-polyprenyl-1,4-benzoquinol => 5-Methoxy-2-methyl-3-(all-trans-polyprenyl)benzene-1,4-diol. S-Adenosyl-L-methionine + 2-Methoxy-6-all-trans-polyprenyl-1,4-benzoquinol <=> S-Adenosyl-L-homocysteine + 5-Methoxy-2-methyl-3-(all-trans-polyprenyl)benzene-1,4-diol (R09737, EC 2.1.1.201). Catalysed by demethylmenaquinone methyltransferase / 2-methoxy-6-polyprenyl-1,4-benzoquinol methylase: AB3U99_14525.
* D-Fructose 6-phosphate => D-Mannose 6-phosphate. D-Mannose 6-phosphate <=> D-Fructose 6-phosphate (R00772, EC 5.3.1.8). Catalysed by mannose-6-phosphate isomerase: manA (AB3U99_12980).
* D-Glucose 1-phosphate => UDP-glucose. UTP + D-Glucose 1-phosphate <=> Diphosphate + UDP-glucose (R00289, EC 2.7.7.9). Catalysed by UTP--glucose-1-phosphate uridylyltransferase: galU (AB3U99_19920), galU (AB3U99_22180).
* UDP-glucose => UDP-glucuronate. UDP-glucose + H2O + 2 NAD+ <=> UDP-glucuronate + 2 NADH + 2 H+ (R00286, EC 1.1.1.22). Catalysed by UDPglucose 6-dehydrogenase: AB3U99_20465, AB3U99_21910.
* 2-Oxo-3-hydroxy-4-phosphobutanoate <=> O-Phospho-4-hydroxy-L-threonine. O-Phospho-4-hydroxy-L-threonine + 2-Oxoglutarate <=> 2-Oxo-3-hydroxy-4-phosphobutanoate + L-Glutamate (R05085, EC 2.6.1.52). Catalysed by phosphoserine aminotransferase: serC (AB3U99_06110).
* Thiamin monophosphate => Thiamine. Thiamin monophosphate + H2O <=> Thiamine + Orthophosphate (R02135, EC 3.1.3.1). Catalysed by alkaline phosphatase: AB3U99_15420.
* Thiamine => Thiamin diphosphate. ATP + Thiamine <=> AMP + Thiamin diphosphate (R00619, EC 2.7.6.2). Catalysed by thiamine pyrophosphokinase: AB3U99_09620.
* 3-Aminopropanal => beta-Alanine. 3-Aminopropanal + NAD+ + H2O <=> beta-Alanine + NADH + H+ (R00904, EC 1.2.1.3). Catalysed by aldehyde dehydrogenase (NAD+): AB3U99_08455, AB3U99_21475.
* [Lipoyl-carrier protein E2]-N6-octanoyl-L-lysine => Enzyme N6-(dihydrolipoyl)lysine. [Lipoyl-carrier protein E2]-N6-octanoyl-L-lysine + [Fe-S] cluster scaffold protein carrying a [4Fe-4S]2+ cluster + 2 S-Adenosyl-L-methionine + 2 Reduced [2Fe-2S] ferredoxin + 8 H+ <=> Enzyme N6-(dihydrolipoyl)lysine + [Fe-S] cluster scaffold protein + 2 Hydrogen sulfide + 4 Fe2+ + 2 L-Methionine + 2 5'-Deoxyadenosine + 2 Oxidized [2Fe-2S] ferredoxin (R12423, EC 2.8.1.8). Catalysed by lipoyl synthase: lipA.
* D-Ribose 5-phosphate + D-Glyceraldehyde 3-phosphate + L-Glutamine => Pyridoxal phosphate. D-Ribose 5-phosphate + D-Glyceraldehyde 3-phosphate + L-Glutamine <=> Pyridoxal phosphate + L-Glutamate + 3 H2O + Orthophosphate (R10089, EC 4.3.3.6). Catalysed by pyridoxal 5'-phosphate synthase pdxS subunit: pdxS (AB3U99_00090); pyridoxal 5'-phosphate synthase pdxT subunit: pdxT (AB3U99_00095).
* 4-Amino-4-deoxychorismate => 4-Aminobenzoate. 4-Amino-4-deoxychorismate <=> 4-Aminobenzoate + Pyruvate (R05553, EC 4.1.3.38). Catalysed by 4-amino-4-deoxychorismate lyase: pabC (AB3U99_00475).
* Phylloquinone => Phylloquinol. Phylloquinone + NADH + H+ <=> Phylloquinol + NAD+ (R03816, EC 1.6.5.2). Catalysed by NAD(P)H dehydrogenase (quinone): AB3U99_23480; NAD(P)H dehydrogenase (quinone): wrbA (AB3U99_05415); NAD(P)H dehydrogenase (quinone): AB3U99_04225.
* Heme => Heme O. Heme + H2O + trans,trans-Farnesyl diphosphate <=> Heme O + Diphosphate (R07411, EC 2.5.1.141). Catalysed by heme o synthase: cyoE (AB3U99_09180).
* GTP => 7,8-Dihydroneopterin 3'-triphosphate. GTP + H2O <=> 7,8-Dihydroneopterin 3'-triphosphate + Formate (R00424, EC 3.5.4.16). Catalysed by GTP cyclohydrolase IA: folE.
* 7,8-Dihydroneopterin 3'-triphosphate => 6-Pyruvoyltetrahydropterin. 7,8-Dihydroneopterin 3'-triphosphate <=> 6-Pyruvoyltetrahydropterin + Triphosphate (R04286, EC 4.2.3.12). Catalysed by 6-pyruvoyltetrahydropterin/6-carboxytetrahydropterin synthase: queD (AB3U99_08240).
* 4-Methyl-5-(2-phosphooxyethyl)thiazole + 4-Amino-5-hydroxymethyl-2-methylpyrimidine diphosphate => Thiamin monophosphate. 4-Amino-5-hydroxymethyl-2-methylpyrimidine diphosphate + 4-Methyl-5-(2-phosphooxyethyl)thiazole <=> Diphosphate + Thiamin monophosphate (R03223, EC 2.5.1.3). Catalysed by thiamine-phosphate pyrophosphorylase: thiE.
* Menaquinone => Menaquinol. Menaquinone + H+ + NADH <=> Menaquinol + NAD+ (R02964, EC 1.6.5.2). Catalysed by NAD(P)H dehydrogenase (quinone): AB3U99_23480; NAD(P)H dehydrogenase (quinone): wrbA; NAD(P)H dehydrogenase (quinone): AB3U99_04225.
* NAD+ => NADP+. ATP + NAD+ <=> ADP + NADP+ (R00104, EC 2.7.1.23). Catalysed by NAD+ kinase: AB3U99_06730.
* Dihydrofolate <=> Folate. Dihydrofolate + NAD+ <=> Folate + NADH + H+ (R02235, EC 1.5.1.3). Catalysed by dihydrofolate reductase: AB3U99_13995.
* Folate => Tetrahydrofolate. Tetrahydrofolate + 2 NAD+ <=> Folate + 2 NADH + 2 H+ (R00937, EC 1.5.1.3). Catalysed by dihydrofolate reductase: AB3U99_13995.
* Tetrahydrofolate <=> THF-L-glutamate. ATP + Tetrahydrofolate + L-Glutamate <=> ADP + Orthophosphate + THF-L-glutamate (R00942, EC 6.3.2.17). Catalysed by dihydrofolate synthase / folylpolyglutamate synthase: AB3U99_16615.
* Folate => Tetrahydrofolate. Tetrahydrofolate + 2 NADP+ <=> Folate + 2 NADPH + 2 H+ (R00940, EC 1.5.1.3). Catalysed by dihydrofolate reductase: AB3U99_13995.
* Dihydrofolate <=> Folate. Dihydrofolate + NADP+ <=> Folate + NADPH + H+ (R02236, EC 1.5.1.3). Catalysed by dihydrofolate reductase: AB3U99_13995.
* Thiamine => 5-(2-Hydroxyethyl)-4-methylthiazole + 4-Amino-5-hydroxymethyl-2-methylpyrimidine. Thiamine + H2O <=> 4-Amino-5-hydroxymethyl-2-methylpyrimidine + 5-(2-Hydroxyethyl)-4-methylthiazole + H+ (R02133, EC 3.5.99.2). Catalysed by thiaminase (transcriptional activator TenA): tenA (AB3U99_23260).
* 4-Amino-5-hydroxymethyl-2-methylpyrimidine => 4-Amino-2-methyl-5-(phosphooxymethyl)pyrimidine. ATP + 4-Amino-5-hydroxymethyl-2-methylpyrimidine <=> ADP + 4-Amino-2-methyl-5-(phosphooxymethyl)pyrimidine (R03471, EC 2.7.1.49). Catalysed by hydroxymethylpyrimidine/phosphomethylpyrimidine kinase: thiD.
* 5-(2-Hydroxyethyl)-4-methylthiazole => 4-Methyl-5-(2-phosphooxyethyl)thiazole. ATP + 5-(2-Hydroxyethyl)-4-methylthiazole <=> ADP + 4-Methyl-5-(2-phosphooxyethyl)thiazole (R04448, EC 2.7.1.50). Catalysed by hydroxyethylthiazole kinase: thiM (AB3U99_13300).
* Enzyme N6-(dihydrolipoyl)lysine <=> Enzyme N6-(lipoyl)lysine. Enzyme N6-(dihydrolipoyl)lysine + NAD+ <=> Enzyme N6-(lipoyl)lysine + NADH + H+ (R07618, EC 1.8.1.4). Catalysed by dihydrolipoyl dehydrogenase: lpdA (AB3U99_09100), lpdA (AB3U99_15285).
* Pyridoxal <=> Pyridoxal phosphate. ATP + Pyridoxal <=> ADP + Pyridoxal phosphate (R00174, EC 2.7.1.35). Catalysed by pyridoxine kinase: pdxK (AB3U99_22905).
* L-Methionine => S-Adenosyl-L-methionine. Orthophosphate + Diphosphate + S-Adenosyl-L-methionine <=> ATP + L-Methionine + H2O (R00177, EC 2.5.1.6). Catalysed by S-adenosylmethionine synthetase: metK (AB3U99_03130), metK (AB3U99_17695).
* Nicotinate => Nicotinate D-ribonucleotide. Nicotinate D-ribonucleotide + Diphosphate + ADP + Orthophosphate <=> Nicotinate + 5-Phospho-alpha-D-ribose 1-diphosphate + ATP + H2O + H+ (R01724, EC 6.3.4.21). Catalysed by nicotinate phosphoribosyltransferase: AB3U99_08370, AB3U99_12135.
* Cob(I)alamin => Cobamide coenzyme. ATP + Cob(I)alamin <=> Triphosphate + Cobamide coenzyme (R01492, EC 2.5.1.17). Catalysed by cob(I)alamin adenosyltransferase: AB3U99_02170.
* Pyridoxine <=> Pyridoxine phosphate. ATP + Pyridoxine <=> ADP + Pyridoxine phosphate (R01909, EC 2.7.1.35). Catalysed by pyridoxine kinase: pdxK.
* L-Cysteine => [Enzyme]-S-sulfanylcysteine. [Enzyme]-cysteine + L-Cysteine <=> [Enzyme]-S-sulfanylcysteine + L-Alanine (R07460, EC 2.8.1.7). Catalysed by cysteine desulfurase: AB3U99_11445, AB3U99_16245, AB3U99_17390.
* Octanoic acid => [Lipoyl-carrier protein E2]-N6-octanoyl-L-lysine. ATP + Octanoic acid + Lipoyl-carrier protein E2 <=> [Lipoyl-carrier protein E2]-N6-octanoyl-L-lysine + AMP + Diphosphate (R12429, EC 6.3.1.20). Catalysed by lipoate---protein ligase: AB3U99_06190.
* 7,8-Dihydrobiopterin => Tetrahydrobiopterin. Tetrahydrobiopterin + NADP+ <=> 7,8-Dihydrobiopterin + NADPH + H+ (R11765, EC 1.5.1.3). Catalysed by dihydrofolate reductase: AB3U99_13995.
* THF-polyglutamate <=> THF-polyglutamate. ATP + THF-polyglutamate(n) + L-Glutamate <=> ADP + Orthophosphate + THF-polyglutamate(n+1) (R04241, EC 6.3.2.17). Catalysed by dihydrofolate synthase / folylpolyglutamate synthase: AB3U99_16615.

This pathway is Biosynthesis of cofactors - Niallia tiangongensis.
KEGG pathway ntgc01240

## Modules complete in this genome
* Tetrahydrofolate biosynthesis, GTP => THF (M00126)
* Adenine ribonucleotide biosynthesis, IMP => ADP,ATP (M00049)
* Pyrimidine ribonucleotide biosynthesis, UMP => UDP/UTP,CDP/CTP (M00052)
* C1-unit interconversion, prokaryotes (M00140)
* NAD biosynthesis, aspartate => quinolinate => NAD (M00115)
* Menaquinone biosynthesis, chorismate (+ polyprenyl-PP) => menaquinol (M00116)
* Pantothenate biosynthesis, valine/L-aspartate => pantothenate (M00119)
* Coenzyme A biosynthesis, pantothenate => CoA (M00120)
* Siroheme biosynthesis, glutamyl-tRNA => siroheme (M00846)
* Lipoic acid biosynthesis, animals and bacteria, octanoyl-ACP => dihydrolipoyl-H => dihydrolipoyl-E2 (M00883)
* Molybdenum cofactor biosynthesis, GTP => molybdenum cofactor (M00880)
* Heme biosynthesis, bacteria, glutamyl-tRNA => coproporphyrin III => heme (M00926)
* Pyridoxal phosphate biosynthesis, R5P + glyceraldehyde-3P + glutamine => pyridoxal-P (M00916)
